Phosphatidylethanolamine Biosynthesis PE(20:5(5Z,8Z,11Z,14Z,17Z)/16:0) (PW152378)

Organism: Bos taurus
Category: Metabolic
Propagated by homology from PW016481

Summary
Phosphatidylethanolamines (PE) are a class of phospholipids that incorporate a phosphoric acid headgroup into a diacylglycerol backbone. They are the second most abundant phospholipid in eukaryotic cell membranes, and contrary to phosphatidylcholine, it is concentrated with phosphatidylserine in the cell membrane's inner leaflet. In Homo sapiens, there exist two phosphatidylethanolamine biosynthesis pathways. In the visualization, all enzymes that are dark green in colour are membrane-localized. The first pathway synthesizes phosphatidylethanolamine from ethanolamine via the Kennedy pathway. First, the cytosol-localized enzyme choline/ethanolamine kinase catalyzes the conversion of choline into phosphocholine. Second, choline-phosphate cytidylyltransferase, localized to the endoplasmic reticulum membrane, catalyzes the conversion of phosphocholine to CDP-choline. Last, choline/ethanolaminephosphotransferase catalyzes phosphatidylcholine biosynthesis from CDP-choline. It requires either magnesium or manganese ions as cofactors. Phosphatidylethanolamine is also synthesized from phosphatidylserine at the mitochondrial inner membrane by phosphatidylserine decarboxylase. Phosphatidylserine, itself, is synthesized using a base-exchange reaction with phosphatidylcholine. This reaction is catalyzed by phosphatidylserine synthase which is located in the endoplasmic reticulum membrane.

Reactions among these elements
1. Ethanolamine + Adenosine triphosphate => O-Phosphoethanolamine + Adenosine diphosphate + Hydrogen Ion; catalyst: Choline/ethanolamine kinase
2. Cytidine triphosphate + O-Phosphoethanolamine => Pyrophosphate + CDP-ethanolamine; catalyst: Ethanolamine-phosphate cytidylyltransferase (PCYT2)
3. CDP-ethanolamine + DG(20:5(5Z,8Z,11Z,14Z,17Z)/16:0/0:0) => Cytidine monophosphate + PE(20:5(5Z,8Z,11Z,14Z,17Z)/16:0); catalyst: Choline/ethanolaminephosphotransferase
4. PC(20:5(5Z,8Z,11Z,14Z,17Z)/16:0) + L-Serine => Choline + PS(20:5(5Z,8Z,11Z,14Z,17Z)/16:0); catalyst: Phosphatidylserine synthase
5. PS(20:5(5Z,8Z,11Z,14Z,17Z)/16:0) => PE(20:5(5Z,8Z,11Z,14Z,17Z)/16:0) + Carbon dioxide; catalyst: Phosphatidylserine decarboxylase

Proteins
Ethanolamine-phosphate cytidylyltransferase (PCYT2, Q5EA75)

Metabolites
Adenosine diphosphate; Adenosine triphosphate; Carbon dioxide; CDP-ethanolamine; Choline; Cytidine monophosphate; Cytidine triphosphate; DG(20:5(5Z,8Z,11Z,14Z,17Z)/16:0/0:0); Ethanolamine; Hydrogen Ion; L-Serine; O-Phosphoethanolamine; PC(20:5(5Z,8Z,11Z,14Z,17Z)/16:0); PE(20:5(5Z,8Z,11Z,14Z,17Z)/16:0); Phosphatidylcholine; PS(20:5(5Z,8Z,11Z,14Z,17Z)/16:0); Pyrophosphate